EMBL GEMs Pseudomonas putida KT2440: Glycerophospholipid metabolism
Organism: Pseudomonas putida KT2440
118 reactions and 23 genes.
The model file names no subsystems; reactions are grouped by the subsystem or pathway that their identifiers have in BiGG, VMH, KEGG or MetaCyc, so a group may be only a fragment of its pathway.

- 2-Acyl-sn-glycero-3-phosphoethanolamine (n-C14:0) + ATP + Tetradecanoate (n-C14:0) => AMP + Phosphatidylethanolamine (ditetradecanoyl, n-C14:0) + Diphosphate in the cytosol. 2-acyl-glycerophospho-ethanolamine acyltransferase (n-C14:0), encoded by NP_743857.1.
- 2-Acyl-sn-glycero-3-phosphoethanolamine (n-C14:1) + ATP + Tetradecenoate (n-C14:1) => AMP + Phosphatidylethanolamine (ditetradec-7-enoyl, n-C14:1) + Diphosphate in the cytosol. 2-acyl-glycerophospho-ethanolamine acyltransferase (n-C14:1), encoded by NP_743857.1.
- Dodecanoyl-ACP (n-C12:0ACP) + H+ + Phosphate => Acyl carrier protein + Dodecanoly-phosphate (n-C12:0) in the cytosol. Acyl-(acyl carrier protein):phosphate acyltransferase (C12:0), encoded by NP_744066.1 and NP_744069.1.
- Dodecanoly-phosphate (n-C12:0) + Glycerol 3-phosphate => 1-dodecanoyl-sn-glycerol 3-phosphate + H+ + Phosphate in the cytosol. Acyl-phosphate:glycerol-3-phosphate acyltransferase (C12:0), encoded by NP_742558.1.
- 1-dodecanoyl-sn-glycerol 3-phosphate + Dodecanoyl-ACP (n-C12:0ACP) => Acyl carrier protein + 1,2-didodecanoyl-sn-glycerol 3-phosphate in the cytosol. 1-tetradecanoyl-sn-glycerol 3-phosphate O-acyltransferase (n-C12:0) (EC 2.3.1.51), encoded by NP_742228.1 or NP_743999.1.
- CTP + H+ + 1,2-didodecanoyl-sn-glycerol 3-phosphate => CDP-1,2-didodecanoylglycerol + Diphosphate in the cytosol. CDP-diacylglycerol synthetase (n-C12:0) (EC 2.7.7.41), encoded by NP_743753.1.
- CDP-1,2-didodecanoylglycerol + Glycerol 3-phosphate => CMP + H+ + Phosphatidylglycerophosphate (didodecanoyl, n-C12:0) in the cytosol. Phosphatidylglycerol synthase (n-C12:0) (EC 2.7.8.5), encoded by NP_746217.1.
- H2O + Phosphatidylglycerophosphate (didodecanoyl, n-C12:0) => Phosphatidylglycerol (didodecanoyl, n-C12:0) + Phosphate in the cytosol. Phosphatidylglycerol phosphate phosphatase (n-C14:0) (EC 3.1.3.27), encoded by NP_742683.1.
- CDP-1,2-didodecanoylglycerol + L-Serine => CMP + H+ + Phosphatidylserine (didodecanoyl, n-C12:0) in the cytosol. Phosphatidylserine syntase (n-C12:0) (EC 2.7.8.8), encoded by NP_745800.1 or NP_746786.1.
- H+ + Phosphatidylserine (didodecanoyl, n-C12:0) => CO2 + Phosphatidylethanolamine (didodecanoyl, n-C12:0) in the cytosol. Phosphatidylserine decarboxylase (n-C12:0) (EC 4.1.1.65), encoded by NP_747011.1.
- H2O + 1,2-didodecanoyl-sn-glycerol 3-phosphate => 1,2-Diacyl-sn-glycerol (didodecanoyl, n-C12:0) + Phosphate in the cytosol. Phosphatidate phosphatase (n-C12:0), no gene assigned.
- 1,2-Diacyl-sn-glycerol (didodecanoyl, n-C12:0) + ATP => ADP + H+ + 1,2-didodecanoyl-sn-glycerol 3-phosphate in the cytosol. Diacylglycerol kinase (n-C12:0), encoded by NP_743793.1 or NP_744274.3.
- H+ + Myristoyl-ACP (n-C14:0ACP) + Phosphate => Acyl carrier protein + Tetradecanoyl-phosphate (n-C14:0) in the cytosol. Acyl-(acyl carrier protein):phosphate acyltransferase (C14:0), encoded by NP_744066.1 and NP_744069.1.
- Glycerol 3-phosphate + Tetradecanoyl-phosphate (n-C14:0) => 1-tetradecanoyl-sn-glycerol 3-phosphate + H+ + Phosphate in the cytosol. Acyl-phosphate:glycerol-3-phosphate acyltransferase (C14:0), encoded by NP_742558.1.
- 1-tetradecanoyl-sn-glycerol 3-phosphate + Myristoyl-ACP (n-C14:0ACP) => Acyl carrier protein + 1,2-ditetradecanoyl-sn-glycerol 3-phosphate in the cytosol. 1-tetradecanoyl-sn-glycerol 3-phosphate O-acyltransferase (n-C14:0) (EC 2.3.1.51), encoded by NP_742228.1.
- CTP + H+ + 1,2-ditetradecanoyl-sn-glycerol 3-phosphate => CDP-1,2-ditetradecanoylglycerol + Diphosphate in the cytosol. CDP-diacylglycerol synthetase (n-C14:0) (EC 2.7.7.41), no gene assigned.
- CDP-1,2-ditetradecanoylglycerol + Glycerol 3-phosphate => CMP + H+ + Phosphatidylglycerophosphate (ditetradecanoyl, n-C14:0) in the cytosol. Phosphatidylglycerol synthase (n-C14:0), no gene assigned.
- H2O + Phosphatidylglycerophosphate (ditetradecanoyl, n-C14:0) => Phosphatidylglycerol (ditetradecanoyl, n-C14:0) + Phosphate in the cytosol. Phosphatidylglycerol phosphate phosphatase (n-C14:0), no gene assigned.
- H2O + 1,2-ditetradecanoyl-sn-glycerol 3-phosphate => 1,2-Diacyl-sn-glycerol (ditetradecanoyl, n-C14:0) + Phosphate in the cytosol. Phosphatidate phosphatase (n-C14:0), no gene assigned.
- 1,2-Diacyl-sn-glycerol (ditetradecanoyl, n-C14:0) + ATP => ADP + H+ + 1,2-ditetradecanoyl-sn-glycerol 3-phosphate in the cytosol. Diacylglycerol kinase (n-C14:0), encoded by NP_743793.1 or NP_744274.3.
- H+ + Phosphate + Cis-tetradec-7-enoyl-[acyl-carrier protein] (n-C14:1) => Acyl carrier protein + Tetradecanoyl-phosphate (n-C14:1) in the cytosol. Acyl-(acyl carrier protein):phosphate acyltransferase (C14:1), encoded by NP_744066.1 and NP_744069.1.
- Glycerol 3-phosphate + Tetradecanoyl-phosphate (n-C14:1) => 1-tetradec-7-enoyl-sn-glycerol 3-phosphate + H+ + Phosphate in the cytosol. Acyl-phosphate:glycerol-3-phosphate acyltransferase (C14:1), encoded by NP_742558.1.
- 1-tetradec-7-enoyl-sn-glycerol 3-phosphate + Cis-tetradec-7-enoyl-[acyl-carrier protein] (n-C14:1) => Acyl carrier protein + 1,2-ditetradec-7-enoyl-sn-glycerol 3-phosphate in the cytosol. 1-tetradec-7-enoyl-sn-glycerol 3-phosphate O-acyltransferase (n-C14:1) (EC 2.3.1.51), encoded by NP_742228.1.
- CTP + H+ + 1,2-ditetradec-7-enoyl-sn-glycerol 3-phosphate => CDP-1,2-ditetradec-7-enoylglycerol + Diphosphate in the cytosol. CDP-diacylglycerol synthetase (n-C14:1) (EC 2.7.7.41), no gene assigned.
- CDP-1,2-ditetradec-7-enoylglycerol + Glycerol 3-phosphate => CMP + H+ + Phosphatidylglycerophosphate (ditetradec-7-enoyl, n-C14:1) in the cytosol. Phosphatidylglycerol synthase (n-C14:1), no gene assigned.
- H2O + Phosphatidylglycerophosphate (ditetradec-7-enoyl, n-C14:1) => Phosphatidylglycerol (ditetradec-7-enoyl, n-C14:1) + Phosphate in the cytosol. Phosphatidylglycerol phosphate phosphatase (n-C14:1), no gene assigned.
- H2O + 1,2-ditetradec-7-enoyl-sn-glycerol 3-phosphate => 1,2-Diacyl-sn-glycerol (ditetradec-7-enoyl, n-C14:1) + Phosphate in the cytosol. Phosphatidate phosphatase (n-C14:1), no gene assigned.
- 1,2-Diacyl-sn-glycerol (ditetradec-7-enoyl, n-C14:1) + ATP => ADP + H+ + 1,2-ditetradec-7-enoyl-sn-glycerol 3-phosphate in the cytosol. Diacylglycerol kinase (n-C14:1), encoded by NP_743793.1 or NP_744274.3.
- H+ + Palmitoyl-ACP (n-C16:0ACP) + Phosphate => Acyl carrier protein + Hexadecanoyl-phosphate (n-C16:0) in the cytosol. Acyl-(acyl carrier protein):phosphate acyltransferase (C16:0), encoded by NP_744066.1 and NP_744069.1.
- Glycerol 3-phosphate + Hexadecanoyl-phosphate (n-C16:0) => 1-hexadecanoyl-sn-glycerol 3-phosphate + H+ + Phosphate in the cytosol. Acyl-phosphate:glycerol-3-phosphate acyltransferase (C16:0), encoded by NP_742558.1.
- 1-hexadecanoyl-sn-glycerol 3-phosphate + Palmitoyl-ACP (n-C16:0ACP) => Acyl carrier protein + 1,2-dihexadecanoyl-sn-glycerol 3-phosphate in the cytosol. 1-hexadecanoyl-sn-glycerol 3-phosphate O-acyltransferase (n-C16:0) (EC 2.3.1.51), encoded by NP_742228.1 or NP_743878.1 or NP_743999.1.
- CTP + H+ + 1,2-dihexadecanoyl-sn-glycerol 3-phosphate => CDP-1,2-dihexadecanoylglycerol + Diphosphate in the cytosol. CDP-diacylglycerol synthetase (n-C16:0) (EC 2.7.7.41), encoded by NP_743753.1.
- CDP-1,2-dihexadecanoylglycerol + Glycerol 3-phosphate => CMP + H+ + Phosphatidylglycerophosphate (dihexadecanoyl, n-C16:0) in the cytosol. Phosphatidylglycerol synthase (n-C16:0) (EC 2.7.8.5), encoded by NP_746217.1.
- H2O + Phosphatidylglycerophosphate (dihexadecanoyl, n-C16:0) => Phosphatidylglycerol (dihexadecanoyl, n-C16:0) + Phosphate in the cytosol. Phosphatidylglycerol phosphate phosphatase (n-C16:0) (EC 3.1.3.27), encoded by NP_742683.1.
- CDP-1,2-dihexadecanoylglycerol + L-Serine => CMP + H+ + Phosphatidylserine (dihexadecanoyl, n-C16:0) in the cytosol. Phosphatidylserine syntase (n-C16:0) (EC 2.7.8.8), encoded by NP_745800.1 or NP_746786.1.
- H+ + Phosphatidylserine (dihexadecanoyl, n-C16:0) => CO2 + Phosphatidylethanolamine (dihexadecanoyl, n-C16:0) in the cytosol. Phosphatidylserine decarboxylase (n-C16:0) (EC 4.1.1.65), encoded by NP_747011.1.
- H2O + 1,2-dihexadecanoyl-sn-glycerol 3-phosphate => 1,2-Diacyl-sn-glycerol (dihexadecanoyl, n-C16:0) + Phosphate in the cytosol. Phosphatidate phosphatase (n-C16:0) (EC 3.1.3.4), no gene assigned.
- 1,2-Diacyl-sn-glycerol (dihexadecanoyl, n-C16:0) + ATP => ADP + H+ + 1,2-dihexadecanoyl-sn-glycerol 3-phosphate in the cytosol. Diacylglycerol kinase (n-C16:0) (EC 2.7.1.107), encoded by NP_743793.1 or NP_744274.3.
- H+ + Cis-hexadec-9-enoyl-[acyl-carrier protein] (n-C16:1) + Phosphate => Acyl carrier protein + Hexadecanoyl-phosphate (n-C16:1) in the cytosol. Acyl-(acyl carrier protein):phosphate acyltransferase (C16:1), encoded by NP_744066.1 and NP_744069.1.
- Glycerol 3-phosphate + Hexadecanoyl-phosphate (n-C16:1) => 1-hexadec-9-enoyl-sn-glycerol 3-phosphate + H+ + Phosphate in the cytosol. Acyl-phosphate:glycerol-3-phosphate acyltransferase (C16:1), encoded by NP_742558.1.
- 1-hexadec-9-enoyl-sn-glycerol 3-phosphate + Cis-hexadec-9-enoyl-[acyl-carrier protein] (n-C16:1) => Acyl carrier protein + 1,2-dihexadec-9-enoyl-sn-glycerol 3-phosphate in the cytosol. 1-hexadec-7-enoyl-sn-glycerol 3-phosphate O-acyltransferase (n-C16:1) (EC 2.3.1.51), encoded by NP_742228.1 or NP_743999.1.
- CTP + H+ + 1,2-dihexadec-9-enoyl-sn-glycerol 3-phosphate => CDP-1,2-dihexadec-9-enoylglycerol + Diphosphate in the cytosol. CDP-diacylglycerol synthetase (n-C16:1) (EC 2.7.7.41), encoded by NP_743753.1.
- CDP-1,2-dihexadec-9-enoylglycerol + Glycerol 3-phosphate => CMP + H+ + Phosphatidylglycerophosphate (dihexadec-9-enoyl, n-C16:1) in the cytosol. Phosphatidylglycerol synthase (n-C16:1) (EC 2.7.8.5), encoded by NP_746217.1.
- H2O + Phosphatidylglycerophosphate (dihexadec-9-enoyl, n-C16:1) => Phosphatidylglycerol (dihexadec-9-enoyl, n-C16:1) + Phosphate in the cytosol. Phosphatidylglycerol phosphate phosphatase (n-C16:1) (EC 3.1.3.27), encoded by NP_742683.1.
- CDP-1,2-dihexadec-9-enoylglycerol + L-Serine => CMP + H+ + Phosphatidylserine (dihexadec-9-enoyl, n-C16:1) in the cytosol. Phosphatidylserine syntase (n-C16:1) (EC 2.7.8.8), encoded by NP_745800.1 or NP_746786.1.
- H+ + Phosphatidylserine (dihexadec-9-enoyl, n-C16:1) => CO2 + Phosphatidylethanolamine (dihexadec-9enoyl, n-C16:1) in the cytosol. Phosphatidylserine decarboxylase (n-C16:1) (EC 4.1.1.65), encoded by NP_747011.1.
- H+ + Octadecanoyl-ACP (n-C18:0ACP) + Phosphate => Acyl carrier protein + Octadecanoyl-phosphate (n-C18:0) in the cytosol. Acyl-(acyl carrier protein):phosphate acyltransferase (C18:0), encoded by NP_744066.1 and NP_744069.1.
- Glycerol 3-phosphate + Octadecanoyl-phosphate (n-C18:0) => 1-octadecanoyl-sn-glycerol 3-phosphate + H+ + Phosphate in the cytosol. Acyl-phosphate:glycerol-3-phosphate acyltransferase (C18:0), encoded by NP_742558.1.
- 1-octadecanoyl-sn-glycerol 3-phosphate + Octadecanoyl-ACP (n-C18:0ACP) => Acyl carrier protein + 1,2-dioctadecanoyl-sn-glycerol 3-phosphate in the cytosol. 1-octadecanoyl-sn-glycerol 3-phosphate O-acyltransferase (n-C18:0) (EC 2.3.1.51), encoded by NP_742228.1 or NP_743999.1.
- CTP + H+ + 1,2-dioctadecanoyl-sn-glycerol 3-phosphate => CDP-1,2-dioctadecanoylglycerol + Diphosphate in the cytosol. CDP-diacylglycerol synthetase (n-C18:0) (EC 2.7.7.41), encoded by NP_743753.1.
- CDP-1,2-dioctadecanoylglycerol + Glycerol 3-phosphate => CMP + H+ + Phosphatidylglycerophosphate (dioctadecanoyl, n-C18:0) in the cytosol. Phosphatidylglycerol synthase (n-C18:0) (EC 2.7.8.5), encoded by NP_746217.1.
- H2O + Phosphatidylglycerophosphate (dioctadecanoyl, n-C18:0) => Phosphatidylglycerol (dioctadecanoyl, n-C18:0) + Phosphate in the cytosol. Phosphatidylglycerol phosphate phosphatase (n-C18:0) (EC 3.1.3.27), encoded by NP_742683.1.
- CDP-1,2-dioctadecanoylglycerol + L-Serine => CMP + H+ + Phosphatidylserine (dioctadecanoyl, n-C18:0) in the cytosol. Phosphatidylserine syntase (n-C18:0) (EC 2.7.8.8), encoded by NP_745800.1 or NP_746786.1.
- H+ + Phosphatidylserine (dioctadecanoyl, n-C18:0) => CO2 + Phosphatidylethanolamine (dioctadecanoyl, n-C18:0) in the cytosol. Phosphatidylserine decarboxylase (n-C18:0) (EC 4.1.1.65), encoded by NP_747011.1.
- H2O + 1,2-dioctadecanoyl-sn-glycerol 3-phosphate => 1,2-Diacyl-sn-glycerol (dioctadecanoyl, n-C18:0) + Phosphate in the cytosol. Phosphatidate phosphatase (n-C18:0), no gene assigned.
- 1,2-Diacyl-sn-glycerol (dioctadecanoyl, n-C18:0) + ATP => ADP + H+ + 1,2-dioctadecanoyl-sn-glycerol 3-phosphate in the cytosol. Diacylglycerol kinase (n-C18:0), encoded by NP_743793.1 or NP_744274.3.
- H+ + Cis-octadec-11-enoyl-[acyl-carrier protein] (n-C18:1) + Phosphate => Acyl carrier protein + Octadecanoyl-phosphate (n-C18:1) in the cytosol. Acyl-(acyl carrier protein):phosphate acyltransferase (C18:1), encoded by NP_744066.1 and NP_744069.1.
- Glycerol 3-phosphate + Octadecanoyl-phosphate (n-C18:1) => 1-octadec-11-enoyl-sn-glycerol 3-phosphate + H+ + Phosphate in the cytosol. Acyl-phosphate:glycerol-3-phosphate acyltransferase (C18:1), encoded by NP_742558.1.
- 1-octadec-11-enoyl-sn-glycerol 3-phosphate + Cis-octadec-11-enoyl-[acyl-carrier protein] (n-C18:1) => Acyl carrier protein + 1,2-dioctadec-11-enoyl-sn-glycerol 3-phosphate in the cytosol. 1-octadec-7-enoyl-sn-glycerol 3-phosphate O-acyltransferase (n-C18:1) (EC 2.3.1.51), encoded by NP_742228.1 or NP_743999.1.
- CTP + H+ + 1,2-dioctadec-11-enoyl-sn-glycerol 3-phosphate => CDP-1,2-dioctadec-11-enoylglycerol + Diphosphate in the cytosol. CDP-diacylglycerol synthetase (n-C18:1) (EC 2.7.7.41), encoded by NP_743753.1.
- CDP-1,2-dioctadec-11-enoylglycerol + Glycerol 3-phosphate => CMP + H+ + Phosphatidylglycerophosphate (dioctadec-11-enoyl, n-C18:1) in the cytosol. Phosphatidylglycerol synthase (n-C18:1) (EC 2.7.8.5), encoded by NP_746217.1.
- H2O + Phosphatidylglycerophosphate (dioctadec-11-enoyl, n-C18:1) => Phosphatidylglycerol (dioctadec-11-enoyl, n-C18:1) + Phosphate in the cytosol. Phosphatidylglycerol phosphate phosphatase (n-C18:1) (EC 3.1.3.27), encoded by NP_742683.1.
- CDP-1,2-dioctadec-11-enoylglycerol + L-Serine => CMP + H+ + Phosphatidylserine (dioctadec-11-enoyl, n-C18:1) in the cytosol. Phosphatidylserine syntase (n-C18:1) (EC 2.7.8.8), encoded by NP_745800.1 or NP_746786.1.
- H+ + Phosphatidylserine (dioctadec-11-enoyl, n-C18:1) => CO2 + Phosphatidylethanolamine (dioctadec-11-enoyl, n-C18:1) in the cytosol. Phosphatidylserine decarboxylase (n-C18:1) (EC 4.1.1.65), encoded by NP_747011.1.
- 1,2-Diacyl-sn-glycerol (dihexadec-9-enoyl, n-C16:1) + ATP => ADP + H+ + 1,2-dihexadec-9-enoyl-sn-glycerol 3-phosphate in the cytosol. Diacylglycerol kinase (n-C16:1), encoded by NP_743793.1 or NP_744274.3.
- 1,2-Diacyl-sn-glycerol (dioctadec-11-enoyl, n-C18:1) + ATP => ADP + H+ + 1,2-dioctadec-11-enoyl-sn-glycerol 3-phosphate in the cytosol. Diacylglycerol kinase (n-C18:1), encoded by NP_743793.1 or NP_744274.3.
- Sn-Glycero-3-phosphoethanolamine + H2O => Ethanolamine + Glycerol 3-phosphate + H+ in the cytosol. Glycerophosphodiester phosphodiesterase (Glycerophosphoethanolamine) (EC 3.1.4.46), encoded by NP_744301.1.
- Dodecanoyl-ACP (n-C12:0ACP) + Glycerol 3-phosphate => 1-dodecanoyl-sn-glycerol 3-phosphate + Acyl carrier protein in the cytosol. Glycerol-3-phosphate acyltransferase (C12:0) (EC 2.3.1.15), encoded by NP_743677.1.
- Glycerol 3-phosphate + Palmitoyl-ACP (n-C16:0ACP) => 1-hexadecanoyl-sn-glycerol 3-phosphate + Acyl carrier protein in the cytosol. Glycerol-3-phosphate acyltransferase (C16:0) (EC 2.3.1.15), encoded by NP_743677.1.
- Glycerol 3-phosphate + Cis-hexadec-9-enoyl-[acyl-carrier protein] (n-C16:1) => 1-hexadec-9-enoyl-sn-glycerol 3-phosphate + Acyl carrier protein in the cytosol. Glycerol-3-phosphate acyltransferase (C16:1) (EC 2.3.1.15), encoded by NP_743677.1.
- Glycerol 3-phosphate + Octadecanoyl-ACP (n-C18:0ACP) => 1-octadecanoyl-sn-glycerol 3-phosphate + Acyl carrier protein in the cytosol. Glycerol-3-phosphate acyltransferase (C18:0) (EC 2.3.1.15), encoded by NP_743677.1.
- Glycerol 3-phosphate + Cis-octadec-11-enoyl-[acyl-carrier protein] (n-C18:1) => 1-octadec-11-enoyl-sn-glycerol 3-phosphate + Acyl carrier protein in the cytosol. Glycerol-3-phosphate acyltransferase (C18:1) (EC 2.3.1.15), encoded by NP_743677.1.
- Glycerol 3-phosphate + NAD+ <=> Dihydroxyacetone phosphate + H+ + NADH in the cytosol. Glycerol-3-phosphate dehydrogenase (NAD) (EC 1.1.1.94), encoded by NP_745054.1.
- Glycerophosphoglycerol + H2O => Glycerol + Glycerol 3-phosphate + H+ in the cytosol. Glycerophosphodiester phosphodiesterase (Glycerophosphoglycerol) (EC 3.1.4.46), encoded by NP_744301.1.
- H2O + Phosphatidylglycerophosphate (didodecanoyl, n-C12:0) => Phosphatidylglycerol (didodecanoyl, n-C12:0) + Phosphate in the periplasm. Phosphatidylglycerol phosphate phosphatase (periplasm, n-C14:0) (EC 3.1.3.27), encoded by NP_742683.1.
- 2 Phosphatidylglycerol (didodecanoyl, n-C12:0) <=> Cardiolipin (tetradodecanoyl, n-C12:0) + Glycerol in the periplasm. Cardiolipin synthase (periplasmic, n-C12:0), encoded by NP_743053.1 or NP_745407.1 or NP_747377.1 or NP_747465.1.
- Cardiolipin (tetradodecanoyl, n-C12:0) + H2O => H+ + 1,2-didodecanoyl-sn-glycerol 3-phosphate + Phosphatidylglycerol (didodecanoyl, n-C12:0) in the periplasm. Cardiolipin hydrolase (periplasm, n-C12:0), no gene assigned.
- H2O + 1,2-didodecanoyl-sn-glycerol 3-phosphate => 1-dodecanoyl-sn-glycerol 3-phosphate + Dodecanoate (n-C12:0) + H+ in the periplasm. Phospholipase A2 (phosphatidate, n-C12:0) (periplasm) (EC 3.1.1.4), no gene assigned.
- 1-dodecanoyl-sn-glycerol 3-phosphate + H2O => Dodecanoate (n-C12:0) + Glycerol 3-phosphate + H+ in the periplasm. Lysophospholipase L1 (2-acylglycerophosphotidate, n-C12:0) (periplasm) (EC 3.1.1.5), encoded by NP_744467.1.
- 2 Phosphatidylglycerol (ditetradecanoyl, n-C14:0) <=> Cardiolipin (tetratetradecanoyl, n-C14:0) + Glycerol in the periplasm. Cardiolipin synthase (periplasmic, n-C14:0), encoded by NP_743053.1 or NP_745407.1 or NP_747377.1.
- Cardiolipin (tetratetradecanoyl, n-C14:0) + H2O => H+ + 1,2-ditetradecanoyl-sn-glycerol 3-phosphate + Phosphatidylglycerol (ditetradecanoyl, n-C14:0) in the periplasm. Cardiolipin hydrolase (periplasm, n-C14:0), no gene assigned.
- H2O + 1,2-ditetradecanoyl-sn-glycerol 3-phosphate => 1-tetradecanoyl-sn-glycerol 3-phosphate + H+ + Tetradecanoate (n-C14:0) in the periplasm. Phospholipase A2 (phosphatidate, n-C14:0) (periplasm) (EC 3.1.1.4), no gene assigned.
- 1-tetradecanoyl-sn-glycerol 3-phosphate + H2O => Glycerol 3-phosphate + H+ + Tetradecanoate (n-C14:0) in the periplasm. Lysophospholipase L1 (2-acylglycerophosphotidate, n-C14:0) (periplasm) (EC 3.1.1.5), encoded by NP_744467.1.
- 2 Phosphatidylglycerol (ditetradec-7-enoyl, n-C14:1) <=> Cardiolipin (tetratetradec-7-enoyl, n-C14:1) + Glycerol in the periplasm. Cardiolipin synthase (periplasmic, n-C14:1), encoded by NP_743053.1 or NP_745407.1 or NP_747377.1.
- Cardiolipin (tetratetradec-7-enoyl, n-C14:1) + H2O => H+ + 1,2-ditetradec-7-enoyl-sn-glycerol 3-phosphate + Phosphatidylglycerol (ditetradec-7-enoyl, n-C14:1) in the periplasm. Cardiolipin hydrolase (periplasm, n-C14:1), no gene assigned.
- H2O + 1,2-ditetradec-7-enoyl-sn-glycerol 3-phosphate => 1-tetradec-7-enoyl-sn-glycerol 3-phosphate + H+ + Tetradecenoate (n-C14:1) in the periplasm. Phospholipase A2 (phosphatidate, n-C14:1) (periplasm) (EC 3.1.1.4), no gene assigned.
- 1-tetradec-7-enoyl-sn-glycerol 3-phosphate + H2O => Glycerol 3-phosphate + H+ + Tetradecenoate (n-C14:1) in the periplasm. Lysophospholipase L1 (2-acylglycerophosphotidate, n-C14:1) (periplasm) (EC 3.1.1.5), encoded by NP_744467.1.
- 2 Phosphatidylglycerol (dihexadecanoyl, n-C16:0) <=> Cardiolipin (tetrahexadecanoyl, n-C16:0) + Glycerol in the periplasm. Cardiolipin synthase (periplasmic, n-C16:0), encoded by NP_743053.1 or NP_745407.1 or NP_747377.1 or NP_747465.1.
- Cardiolipin (tetrahexadecanoyl, n-C16:0) + H2O => H+ + 1,2-dihexadecanoyl-sn-glycerol 3-phosphate + Phosphatidylglycerol (dihexadecanoyl, n-C16:0) in the periplasm. Cardiolipin hydrolase (periplasm, n-C16:0), no gene assigned.
- H2O + 1,2-dihexadecanoyl-sn-glycerol 3-phosphate => 1-hexadecanoyl-sn-glycerol 3-phosphate + H+ + Hexadecanoate (n-C16:0) in the periplasm. Phospholipase A2 (phosphatidate, n-C16:0) (periplasm) (EC 3.1.1.4), no gene assigned.
- 1-hexadecanoyl-sn-glycerol 3-phosphate + H2O => Glycerol 3-phosphate + H+ + Hexadecanoate (n-C16:0) in the periplasm. Lysophospholipase L1 (2-acylglycerophosphotidate, n-C16:0) (periplasm) (EC 3.1.1.5), encoded by NP_744467.1.
- 2 Phosphatidylglycerol (dihexadec-9-enoyl, n-C16:1) <=> Cardiolipin (tetrahexadec-9-enoyl, n-C16:1) + Glycerol in the periplasm. Cardiolipin synthase (periplasmic, n-C16:1), encoded by NP_743053.1 or NP_745407.1 or NP_747377.1 or NP_747465.1.
- Cardiolipin (tetrahexadec-9-enoyl, n-C16:1) + H2O => H+ + 1,2-dihexadec-9-enoyl-sn-glycerol 3-phosphate + Phosphatidylglycerol (dihexadec-9-enoyl, n-C16:1) in the periplasm. Cardiolipin hydrolase (periplasm, n-C16:1), no gene assigned.
- H2O + 1,2-dihexadec-9-enoyl-sn-glycerol 3-phosphate => 1-hexadec-9-enoyl-sn-glycerol 3-phosphate + H+ + Hexadecenoate (n-C16:1) in the periplasm. Phospholipase A2 (phosphatidate, n-C16:1) (periplasm), no gene assigned.
- 1-hexadec-9-enoyl-sn-glycerol 3-phosphate + H2O => Glycerol 3-phosphate + H+ + Hexadecenoate (n-C16:1) in the periplasm. Lysophospholipase L1 (2-acylglycerophosphotidate, n-C16:1) (periplasm), encoded by NP_744467.1.
- 2 Phosphatidylglycerol (dioctadecanoyl, n-C18:0) <=> Cardiolipin (tetraoctadecanoyl, n-C18:0) + Glycerol in the periplasm. Cardiolipin synthase (periplasmic, n-C18:0), encoded by NP_743053.1 or NP_745407.1 or NP_747377.1 or NP_747465.1.
- Cardiolipin (tetraoctadecanoyl, n-C18:0) + H2O => H+ + 1,2-dioctadecanoyl-sn-glycerol 3-phosphate + Phosphatidylglycerol (dioctadecanoyl, n-C18:0) in the periplasm. Cardiolipin hydrolase (periplasm, n-C18:0), no gene assigned.
- H2O + 1,2-dioctadecanoyl-sn-glycerol 3-phosphate => 1,2-Diacyl-sn-glycerol (dioctadecanoyl, n-C18:0) + Phosphate in the periplasm. Phosphatidate phosphatase (periplasmic, n-C18:0), no gene assigned.
- H2O + 1,2-dioctadecanoyl-sn-glycerol 3-phosphate => 1-octadecanoyl-sn-glycerol 3-phosphate + H+ + Octadecanoate (n-C18:0) in the periplasm. Phospholipase A2 (phosphatidate, n-C18:0) (periplasm) (EC 3.1.1.4), no gene assigned.
- 1-octadecanoyl-sn-glycerol 3-phosphate + H2O => Glycerol 3-phosphate + H+ + Octadecanoate (n-C18:0) in the periplasm. Lysophospholipase L1 (2-acylglycerophosphotidate, n-C18:0) (periplasm) (EC 3.1.1.5), encoded by NP_744467.1.
- 2 Phosphatidylglycerol (dioctadec-11-enoyl, n-C18:1) <=> Cardiolipin (tetraoctadec-11-enoyl, n-C18:1) + Glycerol in the periplasm. Cardiolipin synthase (periplasmic, n-C18:1), encoded by NP_743053.1 or NP_745407.1 or NP_747377.1 or NP_747465.1.
- Cardiolipin (tetraoctadec-11-enoyl, n-C18:1) + H2O => H+ + 1,2-dioctadec-11-enoyl-sn-glycerol 3-phosphate + Phosphatidylglycerol (dioctadec-11-enoyl, n-C18:1) in the periplasm. Cardiolipin hydrolase (periplasm, n-C18:1), no gene assigned.
- H2O + 1,2-dioctadec-11-enoyl-sn-glycerol 3-phosphate => 1-octadec-11-enoyl-sn-glycerol 3-phosphate + H+ + Octadecenoate (n-C18:1) in the periplasm. Phospholipase A2 (phosphatidate, n-C18:1) (periplasm), no gene assigned.
- 1-octadec-11-enoyl-sn-glycerol 3-phosphate + H2O => Glycerol 3-phosphate + H+ + Octadecenoate (n-C18:1) in the periplasm. Lysophospholipase L1 (2-acylglycerophosphotidate, n-C18:1) (periplasm), encoded by NP_744467.1.
- H2O + Phosphatidylglycerol (dioctadec-11-enoyl, n-C18:1) => 1-Acyl-sn-glycero-3-phosphoglycerol (n-C18:1) + H+ + Octadecenoate (n-C18:1) in the periplasm. Phospholipase A2 (phosphatidylglycerol, n-C18:1) (periplasm), no gene assigned.
- 1-Acyl-sn-glycero-3-phosphoglycerol (n-C18:1) + H2O => Glycerophosphoglycerol + H+ + Octadecenoate (n-C18:1) in the periplasm. Lysophospholipase L1 (2-acylglycerophosphoglycerol, n-C18:1) (periplasm), encoded by NP_744467.1.
- H2O + Phosphatidylglycerophosphate (dihexadecanoyl, n-C16:0) => Phosphatidylglycerol (dihexadecanoyl, n-C16:0) + Phosphate in the periplasm. Phosphatidylglycerol phosphate phosphatase (periplasm, n-C16:0) (EC 3.1.3.27), encoded by NP_742683.1.
- H2O + Phosphatidylglycerophosphate (dihexadec-9-enoyl, n-C16:1) => Phosphatidylglycerol (dihexadec-9-enoyl, n-C16:1) + Phosphate in the periplasm. Phosphatidylglycerol phosphate phosphatase (periplasm, n-C16:1) (EC 3.1.3.27), encoded by NP_742683.1.
- H2O + Phosphatidylglycerophosphate (dioctadecanoyl, n-C18:0) => Phosphatidylglycerol (dioctadecanoyl, n-C18:0) + Phosphate in the periplasm. Phosphatidylglycerol phosphate phosphatase (periplasm, n-C18:0) (EC 3.1.3.27), encoded by NP_742683.1.
- H2O + Phosphatidylglycerophosphate (dioctadec-11-enoyl, n-C18:1) => Phosphatidylglycerol (dioctadec-11-enoyl, n-C18:1) + Phosphate in the periplasm. Phosphatidylglycerol phosphate phosphatase (periplasm, n-C18:1) (EC 3.1.3.27), encoded by NP_742683.1.
- H2O + Phosphatidylethanolamine (ditetradecanoyl, n-C14:0) => 2-Acyl-sn-glycero-3-phosphoethanolamine (n-C14:0) + H+ + Tetradecanoate (n-C14:0) in the periplasm. Phospholipase A1 (phosphatidylethanolamine, n-C14:0) (periplasm), no gene assigned.
- H2O + Phosphatidylethanolamine (ditetradec-7-enoyl, n-C14:1) => 2-Acyl-sn-glycero-3-phosphoethanolamine (n-C14:1) + H+ + Tetradecenoate (n-C14:1) in the periplasm. Phospholipase A1 (phosphatidylethanolamine, n-C14:1) (periplasm), no gene assigned.
- H2O + Phosphatidylethanolamine (didodecanoyl, n-C12:0) => 1-Acyl-sn-glycero-3-phosphoethanolamine (n-C12:0) + Dodecanoate (n-C12:0) + H+ in the periplasm. Phospholipase A2 (phosphatidylethanolamine, n-C12:0) (periplasm), no gene assigned.
- 1-Acyl-sn-glycero-3-phosphoethanolamine (n-C12:0) + H2O => Dodecanoate (n-C12:0) + Sn-Glycero-3-phosphoethanolamine + H+ in the periplasm. Lysophospholipase L1 (2-acylglycerophosphoethanolamine, n-C12:0) (periplasm), encoded by NP_744467.1.
- H2O + Phosphatidylethanolamine (dihexadecanoyl, n-C16:0) => 1-Acyl-sn-glycero-3-phosphoethanolamine (n-C16:0) + H+ + Hexadecanoate (n-C16:0) in the periplasm. Phospholipase A2 (phosphatidylethanolamine, n-C16:0) (periplasm), no gene assigned.
- 1-Acyl-sn-glycero-3-phosphoethanolamine (n-C16:0) + H2O => Sn-Glycero-3-phosphoethanolamine + H+ + Hexadecanoate (n-C16:0) in the periplasm. Lysophospholipase L1 (2-acylglycerophosphoethanolamine, n-C16:0) (periplasm), encoded by NP_744467.1.
- H2O + Phosphatidylethanolamine (dioctadecanoyl, n-C18:0) => 1-Acyl-sn-glycero-3-phosphoethanolamine (n-C18:0) + H+ + Octadecanoate (n-C18:0) in the periplasm. Phospholipase A2 (phosphatidylethanolamine, n-C18:0) (periplasm), no gene assigned.
- 1-Acyl-sn-glycero-3-phosphoethanolamine (n-C18:0) + H2O => Sn-Glycero-3-phosphoethanolamine + H+ + Octadecanoate (n-C18:0) in the periplasm. Lysophospholipase L1 (2-acylglycerophosphoethanolamine, n-C18:0) (periplasm), encoded by NP_744467.1.

Genes: NP_743857.1, NP_744066.1, NP_744069.1, NP_742228.1, NP_743999.1, NP_743878.1, NP_742558.1, NP_743053.1, NP_745407.1, NP_747377.1, NP_747465.1, NP_743793.1, NP_744274.3, NP_743753.1, NP_743677.1, NP_745054.1, NP_744301.1, NP_744467.1, NP_742683.1, NP_746217.1, NP_747011.1, NP_745800.1, NP_746786.1